Pathway: Lysine degradation - Bradyrhizobium genosp. L
KEGG pathway bgk00310
Organism: Bradyrhizobium genosp. L (Prokaryotes > Bacteria > Alphaproteobacteria > Bradyrhizobium)
Derived from the reference map by orthology, which does not show that the pathway is active here.
Class: Metabolism > Amino acid metabolism

## Reactions
  5-Oxopentanoate <=> Glutarate. 5-Oxopentanoate + NAD+ + H2O <=> Glutarate + NADH + H+ (R02401, EC 1.2.1.20). Catalysed by succinate-semialdehyde dehydrogenase / glutarate-semialdehyde dehydrogenase: IC762_00105.
  Glutaryl-CoA => Crotonoyl-CoA. Glutaryl-CoA + Electron-transferring flavoprotein <=> Crotonoyl-CoA + Reduced electron-transferring flavoprotein + CO2 (R02488, EC 1.3.8.6). Catalysed by glutaryl-CoA dehydrogenase: IC762_09455, IC762_29445.
  Crotonoyl-CoA => (S)-3-Hydroxybutanoyl-CoA. (S)-3-Hydroxybutanoyl-CoA <=> Crotonoyl-CoA + H2O (R03026, EC 4.2.1.17). Catalysed by enoyl-CoA hydratase: IC762_11890; 3-hydroxyacyl-CoA dehydrogenase / enoyl-CoA hydratase / 3-hydroxybutyryl-CoA epimerase: IC762_08375, IC762_14280, IC762_33535.
  (S)-3-Hydroxybutanoyl-CoA <=> Acetoacetyl-CoA. (S)-3-Hydroxybutanoyl-CoA + NAD+ <=> Acetoacetyl-CoA + NADH + H+ (R01975, EC 1.1.1.35). Catalysed by 3-hydroxyacyl-CoA dehydrogenase / enoyl-CoA hydratase / 3-hydroxybutyryl-CoA epimerase: IC762_08375, IC762_14280, IC762_33535.
  Acetoacetyl-CoA => Acetyl-CoA. 2 Acetyl-CoA <=> CoA + Acetoacetyl-CoA (R00238, EC 2.3.1.9). Catalysed by acetyl-CoA C-acetyltransferase: IC762_08370, IC762_11390, IC762_15125, IC762_15210, IC762_21660, IC762_25575, IC762_29075, IC762_33090, IC762_33540, IC762_02970, IC762_07445.
  D-Lysine <=> 6-Amino-2-oxohexanoate (R13034). Catalysed by D-lysine oxidase: IC762_16810.
  [Dihydrolipoyllysine-residue succinyltransferase] S-glutaryldihydrolipoyllysine => Glutaryl-CoA. Glutaryl-CoA + Enzyme N6-(dihydrolipoyl)lysine <=> CoA + [Dihydrolipoyllysine-residue succinyltransferase] S-glutaryldihydrolipoyllysine (R02571, EC 2.3.1.61). Catalysed by 2-oxoglutarate dehydrogenase E2 component (dihydrolipoamide succinyltransferase): odhB (IC762_01955).
  Enzyme N6-(dihydrolipoyl)lysine => Enzyme N6-(lipoyl)lysine. Enzyme N6-(dihydrolipoyl)lysine + NAD+ <=> Enzyme N6-(lipoyl)lysine + NADH + H+ (R07618, EC 1.8.1.4). Catalysed by dihydrolipoyl dehydrogenase: lpdA (IC762_19390), IC762_01965, lpdA (IC762_04905).
  L-Lysine <=> (3S)-3,6-Diaminohexanoate (R00461, EC 5.4.3.2). Catalysed by lysine 2,3-aminomutase: IC762_17185.
  D-Lysine <=> 6-Amino-2-oxohexanoate. D-Lysine + 2-Oxo acid <=> 6-Amino-2-oxohexanoate + D-Amino acid (R02851, EC 2.6.1.21). Catalysed by D-alanine transaminase: IC762_06070.
  4-Trimethylammoniobutanal => 4-Trimethylammoniobutanoate. 4-Trimethylammoniobutanal + NAD+ + H2O <=> 4-Trimethylammoniobutanoate + NADH + H+ (R03283, EC 1.2.1.3). Catalysed by aldehyde dehydrogenase (NAD+): IC762_10590, IC762_10650, IC762_20470, IC762_25955, IC762_05995.
